One subsystem of lane121s003963_shovill (franciscozorrilla/soil_auxo), a genome-scale metabolic model of an organism or community that the file does not name: 11 reactions and 13 genes.
The model file names no subsystems; reactions are grouped by the subsystem or pathway that their identifiers have in BiGG, VMH, KEGG or MetaCyc, so a group may be only a fragment of its pathway.

- 2-Amino-4-hydroxy-6-(erythro-1,2,3-trihydroxypropyl)dihydropteridine triphosphate + 3 H2O => Dihydroneopterin + 2 H+ + 3 Phosphate in the cytosol. Alkaline phosphatase  Dihydroneopterin (EC 3.1.3.1), encoded by contig00002_486 or contig00005_100.
- 5-Formyltetrahydrofolate + ATP => ADP + 5,10-Methenyltetrahydrofolate + Phosphate in the cytosol. 5 formethyltetrahydrofolate cyclo ligase (EC 6.3.3.2), encoded by contig00001_426.
- H2O + 5,10-Methenyltetrahydrofolate <=> 10-Formyltetrahydrofolate + H+ in the cytosol. Methenyltetrahydrofolate cyclohydrolase (EC 1.5.1.15, 3.5.4.9), encoded by contig00004_145.
- 10-Formyltetrahydrofolate + H2O => Formate + H+ + 5,6,7,8-Tetrahydrofolate in the cytosol. Formyltetrahydrofolate deformylase (EC 3.5.1.10), encoded by contig00001_534.
- Glycine + Nicotinamide adenine dinucleotide + 5,6,7,8-Tetrahydrofolate => CO2 + 5,10-Methylenetetrahydrofolate + Nicotinamide adenine dinucleotide - reduced + Ammonium in the cytosol. Glycine Cleavage System (EC 1.4.4.2, 1.8.1.4, 2.1.2.10), encoded by contig00005_300 or (contig00005_301 and contig00005_302 and contig00005_303).
- 5,10-Methylenetetrahydrofolate + Nicotinamide adenine dinucleotide phosphate <=> 5,10-Methenyltetrahydrofolate + Nicotinamide adenine dinucleotide phosphate - reduced in the cytosol. Methylenetetrahydrofolate dehydrogenase (NADP) (EC 1.5.1.5), encoded by contig00004_145.
- 5,10-Methylenetetrahydrofolate + Nicotinamide adenine dinucleotide => 5,10-Methenyltetrahydrofolate + Nicotinamide adenine dinucleotide - reduced in the cytosol. Methylenetetrahydrofolate dehydrogenase  NAD (EC 1.5.1.15), no gene assigned.
- 2 H+ + 5,10-Methylenetetrahydrofolate + Nicotinamide adenine dinucleotide phosphate - reduced => 5-Methyltetrahydrofolate + Nicotinamide adenine dinucleotide phosphate in the cytosol. 5 10 methylenetetrahydrofolatereductase  NADPH (EC 1.5.1.20), encoded by contig00004_267.
- Glycolaldehyde + H2O + Nicotinamide adenine dinucleotide => Glycolate + 2 H+ + Nicotinamide adenine dinucleotide - reduced in the cytosol. Glycolaldehyde dehydrogenase (EC 1.2.1.21), encoded by contig00001_1441.
- 2 Amino 4 hydroxy 6 hydroxymethyl 7 8 dihydropteridine + ATP => 2 Amino 4 hydroxy 6 hydroxymethyl 7 8 dihydropteridine diphosphate + AMP + H+ in the cytosol. 2-amino-4-hydroxy-6-hydroxymethyldihydropteridine diphosphokinase, encoded by contig00017_62.
- 2 Amino 4 hydroxy 6 hydroxymethyl 7 8 dihydropteridine diphosphate + 4-Aminobenzoate => Dihydropteroate + Diphosphate in the cytosol. Dihydropteroate synthase (EC 2.5.1.15), encoded by contig00017_60.

Subsystem: Folate Metabolism